Biosynthesis of secondary metabolites in Toxoplasma gondii ME49 (part 1 of 2)
Subsystem of model_Tgondii_sampler (BioSystemsUM/merlinv4_paper), a genome-scale metabolic model of Toxoplasma gondii ME49. It holds 230 reactions and 223 genes.

- H2O + Oxygen + Dopamine ⇌ Ammonia + 3,4-Dihydroxyphenylacetaldehyde + Hydrogen peroxide in the inside. Dopamine + H2O + Oxygen <=> 3,4-Dihydroxyphenylacetaldehyde + Ammonia + Hydrogen peroxide (EC 1.4.3.4, 1.4.9.2, 1.4.3.21), encoded by LSD1 [TGME49_242415].
- Mandelonitrile ⇌ Hydrogen cyanide + Benzaldehyde in the inside. Mandelonitrile <=> Hydrogen cyanide + Benzaldehyde (EC 4.1.2.10), encoded by TGME49_243655 or TGME49_253120 or TGME49_213340 or TGME49_253150 or TGME49_244850.
- 2-Phospho-D-glycerate ⇌ 3-Phospho-D-glycerate in the inside. 2-Phospho-D-glycerate <=> 3-Phospho-D-glycerate (EC 5.4.2.12, 5.4.2.11), encoded by PGMII [TGME49_297060].
- NAD+ + 3-Phospho-D-glycerate ⇌ 3-Phosphonooxypyruvate + H+ + NADH in the inside. 3-Phospho-D-glycerate + NAD+ <=> 3-Phosphonooxypyruvate + NADH + H+ (EC 1.1.1.95), encoded by TGME49_239820.
- O-Phospho-L-serine + 2-Oxoglutarate ⇌ 3-Phosphonooxypyruvate + L-Glutamate in the inside. O-Phospho-L-serine + 2-Oxoglutarate <=> 3-Phosphonooxypyruvate + L-Glutamate (EC 2.6.1.52), encoded by TGME49_218780.
- L-Tyrosine + 2-Oxoglutarate ⇌ L-Glutamate + 3-(4-Hydroxyphenyl)pyruvate in the inside. L-Tyrosine + 2-Oxoglutarate <=> 3-(4-Hydroxyphenyl)pyruvate + L-Glutamate (EC 2.6.1.57, 2.6.1.5, 2.6.1.1, 2.6.1.9), encoded by TGME49_310680 or TGME49_314295 or TGME49_248600.
- 2-Oxoglutarate + L-Valine ⇌ L-Glutamate + 3-Methyl-2-oxobutanoic acid in the inside. L-Valine + 2-Oxoglutarate <=> 3-Methyl-2-oxobutanoic acid + L-Glutamate (EC 2.6.1.42, 2.6.1.6), encoded by TGME49_297850.
- L-Glutamate + ATP + tRNA(Glu) ⇌ Diphosphate + L-Glutamyl-tRNA(Glu) + AMP in the inside. tRNA(Glu) + L-Glutamate + ATP <=> L-Glutamyl-tRNA(Glu) + Diphosphate + AMP (EC 6.1.1.17, 6.1.1.24), encoded by TGME49_263870 or TGME49_241870.
- L-Histidinol phosphate + 2-Oxoglutarate ⇌ L-Glutamate + 3-(Imidazol-4-yl)-2-oxopropyl phosphate in the inside. L-Histidinol phosphate + 2-Oxoglutarate <=> 3-(Imidazol-4-yl)-2-oxopropyl phosphate + L-Glutamate (EC 2.6.1.9), encoded by TGME49_310680.
- L-Aspartate + 2-Oxoglutarate ⇌ L-Glutamate + Oxaloacetate in the inside. L-Aspartate + 2-Oxoglutarate <=> Oxaloacetate + L-Glutamate (EC 2.6.1.1), encoded by TGME49_314295 or TGME49_248600.
- Glycine + 2-Oxoglutarate ⇌ L-Glutamate + Glyoxylate in the inside. Glycine + 2-Oxoglutarate <=> Glyoxylate + L-Glutamate (EC 2.6.1.44, 2.6.1.4), encoded by TGME49_264030.
- L-Ornithine + 2-Oxoglutarate ⇌ L-Glutamate + L-Glutamate 5-semialdehyde in the inside. L-Ornithine + 2-Oxoglutarate <=> L-Glutamate 5-semialdehyde + L-Glutamate (EC 2.6.1.13), encoded by TGME49_269110.
- L-Aspartate + H2O + ATP + L-Glutamine ⇌ Diphosphate + L-Asparagine + L-Glutamate + AMP in the inside. ATP + L-Aspartate + L-Glutamine + H2O <=> AMP + Diphosphate + L-Asparagine + L-Glutamate (EC 6.3.5.4), encoded by TGME49_253430.
- L-Leucine + 2-Oxoglutarate ⇌ L-Glutamate + 4-Methyl-2-oxopentanoate in the inside. L-Leucine + 2-Oxoglutarate <=> 4-Methyl-2-oxopentanoate + L-Glutamate (EC 2.6.1.42, 2.6.1.67, 2.6.1.6), encoded by TGME49_297850.
- 2-Oxoglutarate + L-Phenylalanine ⇌ L-Glutamate + Phenylpyruvate in the inside. L-Phenylalanine + 2-Oxoglutarate <=> Phenylpyruvate + L-Glutamate (EC 2.6.1.57, 2.6.1.5, 2.6.1.1, 2.6.1.9), encoded by TGME49_310680 or TGME49_248600 or TGME49_314295.
- L-Glutamate + ATP ⇌ L-Glutamyl 5-phosphate + ADP in the inside. ATP + L-Glutamate <=> ADP + L-Glutamyl 5-phosphate (EC 2.7.2.11), encoded by TGME49_265010.
- L-Glutamate 5-semialdehyde + NADP+ + Orthophosphate ⇌ H+ + L-Glutamyl 5-phosphate + NADPH in the inside. L-Glutamate 5-semialdehyde + Orthophosphate + NADP+ <=> L-Glutamyl 5-phosphate + NADPH + H+ (EC 1.2.1.41), encoded by TGME49_270550.
- L-Isoleucine + 2-Oxoglutarate ⇌ L-Glutamate + (S)-3-Methyl-2-oxopentanoic acid in the inside. L-Isoleucine + 2-Oxoglutarate <=> (S)-3-Methyl-2-oxopentanoic acid + L-Glutamate (EC 2.6.1.42), encoded by TGME49_297850.
- 4-Methyl-2-oxopentanoate + CO2 ⇌ (2S)-2-Isopropyl-3-oxosuccinate in the inside. 4-Methyl-2-oxopentanoate + CO2 <=> (2S)-2-Isopropyl-3-oxosuccinate (EC 1.1.1.85), no gene assigned.
- L-Aspartate + Ammonia + ATP ⇌ Diphosphate + L-Asparagine + AMP in the inside. ATP + L-Aspartate + Ammonia <=> AMP + Diphosphate + L-Asparagine (EC 6.3.1.1, 6.3.5.4), encoded by TGME49_253430.
- L-Asparagine + H2O ⇌ L-Aspartate + Ammonia in the inside. L-Asparagine + H2O <=> L-Aspartate + Ammonia (EC 3.5.5.4, 3.5.1.1, 3.5.1.38), encoded by TGME49_288740.
- L-Aspartate + ATP + 1-(5-Phospho-D-ribosyl)-5-amino-4-imidazolecarboxylate ⇌ ADP + Orthophosphate + 1-(5'-Phosphoribosyl)-5-amino-4-(N-succinocarboxamide)-imidazole in the inside. ATP + 1-(5-Phospho-D-ribosyl)-5-amino-4-imidazolecarboxylate + L-Aspartate <=> ADP + Orthophosphate + 1-(5'-Phosphoribosyl)-5-amino-4-(N-succinocarboxamide)-imidazole (EC 6.3.2.6), encoded by TGME49_290620 or TGME49_239050 or TGME49_321410 or TGME49_217360 or TGME49_244470 or TGME49_240220 or TGME49_225028 or TGME49_242790.
- 1-(5'-Phosphoribosyl)-5-amino-4-(N-succinocarboxamide)-imidazole ⇌ 1-(5'-Phosphoribosyl)-5-amino-4-imidazolecarboxamide + Fumarate in the inside. 1-(5'-Phosphoribosyl)-5-amino-4-(N-succinocarboxamide)-imidazole <=> Fumarate + 1-(5'-Phosphoribosyl)-5-amino-4-imidazolecarboxamide (EC 4.3.2.2), encoded by TGME49_263190.
- (S)-Malate ⇌ H2O + Fumarate in the inside. (S)-Malate <=> Fumarate + H2O (EC 4.2.1.2), encoded by TGME49_267330.
- L-Aspartate + ATP ⇌ ADP + 4-Phospho-L-aspartate in the inside. ATP + L-Aspartate <=> ADP + 4-Phospho-L-aspartate (EC 2.7.2.4), encoded by TGME49_227090.
- NADP+ + L-Aspartate 4-semialdehyde + Orthophosphate ⇌ H+ + 4-Phospho-L-aspartate + NADPH in the inside. L-Aspartate 4-semialdehyde + Orthophosphate + NADP+ <=> 4-Phospho-L-aspartate + NADPH + H+ (EC 1.2.1.11), encoded by TGME49_205420.
- ATP + Oxaloacetate ⇌ Phosphoenolpyruvate + ADP + CO2 in the inside. ATP + Oxaloacetate <=> ADP + Phosphoenolpyruvate + CO2 (EC 4.1.1.49), encoded by TGME49_289930 or TGME49_289650.
- 2-Phospho-D-glycerate ⇌ Phosphoenolpyruvate + H2O in the inside. 2-Phospho-D-glycerate <=> Phosphoenolpyruvate + H2O (EC 4.2.1.11), encoded by TGME49_268850 or TGME49_268860.
- Phosphoenolpyruvate + H2O + D-Erythrose 4-phosphate ⇌ 2-Dehydro-3-deoxy-D-arabino-heptonate 7-phosphate + Orthophosphate in the inside. Phosphoenolpyruvate + D-Erythrose 4-phosphate + H2O <=> 2-Dehydro-3-deoxy-D-arabino-heptonate 7-phosphate + Orthophosphate (EC 2.5.1.54), encoded by TGME49_221260.
- 2-Dehydro-3-deoxy-D-arabino-heptonate 7-phosphate ⇌ 3-Dehydroquinate + Orthophosphate in the inside. 2-Dehydro-3-deoxy-D-arabino-heptonate 7-phosphate <=> 3-Dehydroquinate + Orthophosphate (EC 4.2.3.4), encoded by TGME49_307040.
- ATP + Pyruvate ⇌ Phosphoenolpyruvate + ADP in the inside. ATP + Pyruvate <=> ADP + Phosphoenolpyruvate (EC 2.7.1.40), encoded by PYKII [TGME49_299070] or PYKI [TGME49_256760].
- NAD+ + (S)-Malate ⇌ H+ + NADH + Oxaloacetate in the inside. (S)-Malate + NAD+ <=> Oxaloacetate + NADH + H+ (EC 1.1.1.37, 1.1.1.299), encoded by LDH2 [TGME49_291040] or MDH [TGME49_318430] or LDH1 [TGME49_232350].
- ATP + Citrate + CoA ⇌ ADP + Orthophosphate + Oxaloacetate + Acetyl-CoA in the inside. ATP + Citrate + CoA <=> ADP + Orthophosphate + Acetyl-CoA + Oxaloacetate (EC 2.3.3.8), encoded by TGME49_223840.
- (+)-7-Isojasmonic acid CoA + Acetyl-CoA ⇌ 3-Oxo-OPC4-CoA + CoA in the inside. (+)-7-Isojasmonic acid CoA + Acetyl-CoA <=> CoA + 3-Oxo-OPC4-CoA (EC 2.3.1.16), encoded by TGME49_273740.
- ATP + HCO3- + Acetyl-CoA ⇌ ADP + Malonyl-CoA + Orthophosphate in the inside. ATP + Acetyl-CoA + HCO3- <=> ADP + Orthophosphate + Malonyl-CoA (EC 6.4.1.2), encoded by ACC1 [TGME49_221320] or ACC2 [TGME49_218560].
- 5 H+ + Malonyl-CoA + 5 NADPH + 6 (S)-Methylmalonyl-CoA ⇌ 2 H2O + 5 NADP+ + Narbonolide + 7 CO2 + 7 CoA in the inside. 6 (S)-Methylmalonyl-CoA + Malonyl-CoA + 5 NADPH + 5 H+ <=> Narbonolide + 7 CoA + 7 CO2 + 5 NADP+ + 2 H2O (EC 2.3.1.240), encoded by TGME49_294820 or TGME49_204560.
- 5 H+ + Malonyl-CoA + 5 NADPH + 5 (S)-Methylmalonyl-CoA ⇌ 2 H2O + 5 NADP+ + 10-Deoxymethynolide + 6 CO2 + 6 CoA in the inside. 5 (S)-Methylmalonyl-CoA + Malonyl-CoA + 5 NADPH + 5 H+ <=> 10-Deoxymethynolide + 6 CoA + 6 CO2 + 5 NADP+ + 2 H2O (EC 2.3.1.239), encoded by TGME49_294820 or TGME49_204560.
- Very-long-chain acyl-CoA + Malonyl-CoA ⇌ Very-long-chain 3-oxoacyl-CoA + CO2 + CoA in the inside. Very-long-chain acyl-CoA + Malonyl-CoA <=> Very-long-chain 3-oxoacyl-CoA + CO2 + CoA (EC 2.3.1.199), encoded by TGME49_205350 or TGME49_300160 or TGME49_242380 or TGME49_253880.
- Acyl-carrier protein + 10 H+ + 9 Malonyl-CoA + 11 NADPH + S-Adenosyl-L-methionine ⇌ 6 H2O + Dihydromonacolin L-[acyl-carrier protein] + 11 NADP+ + S-Adenosyl-L-homocysteine + 9 CO2 + 9 CoA in the inside. 9 Malonyl-CoA + 11 NADPH + 10 H+ + S-Adenosyl-L-methionine + Acyl-carrier protein <=> Dihydromonacolin L-[acyl-carrier protein] + 9 CoA + 9 CO2 + 11 NADP+ + S-Adenosyl-L-homocysteine + 6 H2O (EC 2.3.1.161), encoded by TGME49_326200.
- S-Adenosyl-L-methionine + L-Homocysteine ⇌ L-Methionine + S-Adenosyl-L-homocysteine in the inside. S-Adenosyl-L-methionine + L-Homocysteine <=> S-Adenosyl-L-homocysteine + L-Methionine (EC 2.1.1.10), encoded by TGME49_257750.
- S-Adenosyl-L-methionine + Protein C-terminal S-farnesyl-L-cysteine ⇌ Protein C-terminal S-farnesyl-L-cysteine methyl ester + S-Adenosyl-L-homocysteine in the inside. S-Adenosyl-L-methionine + Protein C-terminal S-farnesyl-L-cysteine <=> S-Adenosyl-L-homocysteine + Protein C-terminal S-farnesyl-L-cysteine methyl ester (EC 2.1.1.100), encoded by TGME49_306470.
- S-Adenosyl-L-methionine + 3-Demethylubiquinol ⇌ Ubiquinol + S-Adenosyl-L-homocysteine in the inside. S-Adenosyl-L-methionine + 3-Demethylubiquinol <=> S-Adenosyl-L-homocysteine + Ubiquinol (EC 2.1.1.64), encoded by TGME49_266850.
- 2-Methoxy-6-all-trans-polyprenyl-1,4-benzoquinol + S-Adenosyl-L-methionine ⇌ 6-Methoxy-3-methyl-2-all-trans-polyprenyl-1,4-benzoquinol + S-Adenosyl-L-homocysteine in the inside. S-Adenosyl-L-methionine + 2-Methoxy-6-all-trans-polyprenyl-1,4-benzoquinol <=> S-Adenosyl-L-homocysteine + 6-Methoxy-3-methyl-2-all-trans-polyprenyl-1,4-benzoquinol (EC 2.1.1.201), encoded by TGME49_295690.
- 2-Polyprenyl-6-hydroxyphenol + S-Adenosyl-L-methionine ⇌ 2-Polyprenyl-6-methoxyphenol + S-Adenosyl-L-homocysteine in the inside. 2-Polyprenyl-6-hydroxyphenol + S-Adenosyl-L-methionine <=> 2-Polyprenyl-6-methoxyphenol + S-Adenosyl-L-homocysteine (EC 2.1.1.222), encoded by TGME49_266850.
- Phosphatidylethanolamine + S-Adenosyl-L-methionine ⇌ Phosphatidyl-N-methylethanolamine + S-Adenosyl-L-homocysteine in the inside. S-Adenosyl-L-methionine + Phosphatidylethanolamine <=> S-Adenosyl-L-homocysteine + Phosphatidyl-N-methylethanolamine (EC 2.1.1.17), encoded by TGME49_247920.
- Diphosphate + S-Adenosyl-L-methionine + Orthophosphate ⇌ H2O + L-Methionine + ATP in the inside. Orthophosphate + Diphosphate + S-Adenosyl-L-methionine <=> ATP + L-Methionine + H2O (EC 2.5.1.6), encoded by TGME49_240690.
- Acetate + ATP + CoA ⇌ Diphosphate + AMP + Acetyl-CoA in the inside. ATP + Acetate + CoA <=> AMP + Diphosphate + Acetyl-CoA (EC 6.2.1.1), encoded by TGME49_232580 or TGME49_266640.
- NAD+ + Pyruvate + CoA ⇌ H+ + NADH + CO2 + Acetyl-CoA in the inside. Pyruvate + CoA + NAD+ <=> Acetyl-CoA + CO2 + NADH + H+ (EC 1.2.4.1, 2.3.1.12, 1.8.1.4), encoded by PDHE2 [TGME49_206610] or PDHE1B [TGME49_272290] or PDHE1A [TGME49_245670] or TGME49_201900 or PDHE3II [TGME49_206470] or PDHE3I [TGME49_305980].
- OPC4-CoA + Acetyl-CoA ⇌ CoA + 3-Oxo-OPC6-CoA in the inside. OPC4-CoA + Acetyl-CoA <=> CoA + 3-Oxo-OPC6-CoA (EC 2.3.1.16), encoded by TGME49_273740.
- Propanoyl-CoA + Acetyl-CoA ⇌ 2-Methylacetoacetyl-CoA + CoA in the inside. Propanoyl-CoA + Acetyl-CoA <=> CoA + 2-Methylacetoacetyl-CoA (EC 2.3.1.9, 2.3.1.16), encoded by TGME49_273740 or TGME49_273740 or TGME49_301120.
- OPC6-CoA + Acetyl-CoA ⇌ 3-Oxo-OPC8-CoA + CoA in the inside. OPC6-CoA + Acetyl-CoA <=> CoA + 3-Oxo-OPC8-CoA (EC 2.3.1.16), encoded by TGME49_273740.
- 5-Methyl-3-oxo-4-hexenoyl-CoA + CoA ⇌ 3-Methylcrotonyl-CoA + Acetyl-CoA in the inside. 5-Methyl-3-oxo-4-hexenoyl-CoA + CoA <=> 3-Methylcrotonyl-CoA + Acetyl-CoA (EC 2.3.1.16), encoded by TGME49_273740.
- 2 Acetyl-CoA ⇌ Acetoacetyl-CoA + CoA in the inside. 2 Acetyl-CoA <=> CoA + Acetoacetyl-CoA (EC 2.3.1.9, 2.3.1.16), encoded by TGME49_273740 or TGME49_301120.
- 7-Methyl-3-oxo-6-octenoyl-CoA + CoA ⇌ 5-Methylhex-4-enoyl-CoA + Acetyl-CoA in the inside. 7-Methyl-3-oxo-6-octenoyl-CoA + CoA <=> 5-Methylhex-4-enoyl-CoA + Acetyl-CoA (EC 2.3.1.16), encoded by TGME49_273740.
- H2O + 3-Methyl-2-oxobutanoic acid + 5,10-Methylenetetrahydrofolate ⇌ 2-Dehydropantoate + Tetrahydrofolate in the inside. 5,10-Methylenetetrahydrofolate + 3-Methyl-2-oxobutanoic acid + H2O <=> Tetrahydrofolate + 2-Dehydropantoate (EC 2.1.2.11), encoded by TGME49_257050.
- Glycine + NAD+ + Tetrahydrofolate ⇌ H+ + Ammonia + NADH + CO2 + 5,10-Methylenetetrahydrofolate in the inside. Glycine + Tetrahydrofolate + NAD+ <=> 5,10-Methylenetetrahydrofolate + Ammonia + CO2 + NADH + H+ (EC 1.4.4.2, 2.1.2.10, 1.8.1.4), encoded by PDHE3I [TGME49_305980] or TGME49_201900 or TGME49_283820 or PDHE3II [TGME49_206470] or TGME49_237470.
- Glycine + H2O + 5,10-Methylenetetrahydrofolate ⇌ L-Serine + Tetrahydrofolate in the inside. 5,10-Methylenetetrahydrofolate + Glycine + H2O <=> Tetrahydrofolate + L-Serine (EC 2.1.2.1), encoded by TGME49_234190.
- Hydrogen sulfide + L-Serine ⇌ H2O + L-Cysteine in the inside. L-Serine + Hydrogen sulfide <=> L-Cysteine + H2O (EC 4.2.1.22), encoded by TGME49_325200 or TGME49_259180.
- H2O + L-Cystathionine ⇌ 2-Oxobutanoate + Ammonia + L-Cysteine in the inside. L-Cystathionine + H2O <=> L-Cysteine + Ammonia + 2-Oxobutanoate (EC 4.4.1.1), encoded by TGME49_312930.
- H2O + Oxygen + Farnesylcysteine ⇌ L-Cysteine + Hydrogen peroxide + 2-trans,6-trans-Farnesal in the inside. Farnesylcysteine + Oxygen + H2O <=> 2-trans,6-trans-Farnesal + L-Cysteine + Hydrogen peroxide (EC 1.8.3.6, 1.8.3.5), encoded by TGME49_248990 or TGME49_236010.
- Hydrogen sulfide + O-Acetyl-L-serine ⇌ Acetate + L-Cysteine in the inside. O-Acetyl-L-serine + Hydrogen sulfide <=> L-Cysteine + Acetate (EC 2.5.1.65, 2.5.1.47), encoded by TGME49_259180 or TGME49_312930 or TGME49_278910.
- 7-O-Acetylsalutaridinol ⇌ Acetate + Thebaine in the inside. 7-O-Acetylsalutaridinol <=> Thebaine + Acetate (EC 4.2.99.24), no gene assigned.
- H2O + Acetaldehyde + NAD+ ⇌ H+ + Acetate + NADH in the inside. Acetaldehyde + NAD+ + H2O <=> Acetate + NADH + H+ (EC 1.2.1.5, 1.2.1.3), encoded by TGME49_288450 or TGME49_264000.
- 3-Hydroxy-3-(4-methylpent-3-en-1-yl)glutaryl-CoA ⇌ Acetate + 7-Methyl-3-oxo-6-octenoyl-CoA in the inside. 3-Hydroxy-3-(4-methylpent-3-en-1-yl)glutaryl-CoA <=> 7-Methyl-3-oxo-6-octenoyl-CoA + Acetate (EC 4.1.3.4, 4.1.3.26), encoded by TGME49_204460.
- L-Serine + CDP-diacylglycerol ⇌ CMP + Phosphatidylserine in the inside. CDP-diacylglycerol + L-Serine <=> CMP + Phosphatidylserine (EC 2.7.8.8), encoded by TGME49_273540.
- Phosphatidylethanolamine + L-Serine ⇌ Ethanolamine + Phosphatidylserine in the inside. Phosphatidylethanolamine + L-Serine <=> Phosphatidylserine + Ethanolamine (EC 2.7.8.29), encoded by TGME49_261480.
- Phosphatidylserine ⇌ Phosphatidylethanolamine + CO2 in the inside. Phosphatidylserine <=> Phosphatidylethanolamine + CO2 (EC 4.1.1.65), encoded by TGME49_225550.
- 1,2-Diacyl-sn-glycerol + CDP-ethanolamine ⇌ Phosphatidylethanolamine + CMP in the inside. CDP-ethanolamine + 1,2-Diacyl-sn-glycerol <=> CMP + Phosphatidylethanolamine (EC 2.7.8.1), encoded by TGME49_261760.
- H2O + O-Phospho-L-serine ⇌ L-Serine + Orthophosphate in the inside. O-Phospho-L-serine + H2O <=> L-Serine + Orthophosphate (EC 3.1.3.3), encoded by TGME49_222900.
- L-Serine + L-Homocysteine ⇌ H2O + L-Cystathionine in the inside. L-Serine + L-Homocysteine <=> L-Cystathionine + H2O (EC 4.2.1.22), encoded by TGME49_259180 or TGME49_278910.
- ATP + 3-Phospho-D-glycerate ⇌ ADP + 3-Phospho-D-glyceroyl phosphate in the inside. ATP + 3-Phospho-D-glycerate <=> ADP + 3-Phospho-D-glyceroyl phosphate (EC 2.7.2.3), encoded by PGKII [TGME49_222020] or PGKI [TGME49_318230].
- NAD+ + Orthophosphate + D-Glyceraldehyde 3-phosphate ⇌ H+ + NADH + 3-Phospho-D-glyceroyl phosphate in the inside. D-Glyceraldehyde 3-phosphate + Orthophosphate + NAD+ <=> 3-Phospho-D-glyceroyl phosphate + NADH + H+ (EC 1.2.1.59, 1.2.1.12), encoded by GAPDH2 [TGME49_269190] or GAPDH1 [TGME49_289690].
- H2O + (9Z,15Z)-(13S)-12,13-Epoxyoctadeca-9,11,15-trienoic acid ⇌ 9-Hydroxy-12-oxo-10(E),15(Z)-octadecadienoic acid in the inside. (9Z,15Z)-(13S)-12,13-Epoxyoctadeca-9,11,15-trienoic acid + H2O <=> 9-Hydroxy-12-oxo-10(E),15(Z)-octadecadienoic acid, no gene assigned.
- Tetrangomycin ⇌ H2O + Tetrangulol in the inside. Tetrangomycin <=> Tetrangulol + H2O, no gene assigned.
- Very-long-chain (3R)-3-hydroxyacyl-CoA ⇌ H2O + Very-long-chain trans-2,3-dehydroacyl-CoA in the inside. Very-long-chain (3R)-3-hydroxyacyl-CoA <=> Very-long-chain trans-2,3-dehydroacyl-CoA + H2O (EC 4.2.1.134), encoded by TGME49_311290.
- Very-long-chain acyl-CoA + NADP+ ⇌ H+ + Very-long-chain trans-2,3-dehydroacyl-CoA + NADPH in the inside. Very-long-chain acyl-CoA + NADP+ <=> Very-long-chain trans-2,3-dehydroacyl-CoA + NADPH + H+ (EC 1.3.1.93), encoded by TGME49_285240.
- 2 L-Arginine + 4 Oxygen + 3 H+ + 3 NADPH ⇌ 4 H2O + 2 Nitric oxide + 3 NADP+ + 2 L-Citrulline in the inside. 2 L-Arginine + 4 Oxygen + 3 NADPH + 3 H+ <=> 2 Nitric oxide + 2 L-Citrulline + 3 NADP+ + 4 H2O (EC 1.14.13.39), encoded by TGME49_259920.
- Orthophosphate + Starch ⇌ D-Glucose 1-phosphate + Amylose in the inside. Starch + Orthophosphate <=> Amylose + D-Glucose 1-phosphate (EC 2.4.1.1), encoded by TGME49_310670.
- D-Glucose 1-phosphate + UTP ⇌ Diphosphate + UDP-glucose in the inside. UTP + D-Glucose 1-phosphate <=> Diphosphate + UDP-glucose (EC 2.7.7.64, 2.7.7.9), encoded by TGME49_218200.
- H2O + UDP-glucose ⇌ D-Glucose 1-phosphate + UMP in the inside. UDP-glucose + H2O <=> UMP + D-Glucose 1-phosphate (EC 3.6.1.9, 3.6.1.8, 3.6.1.45), encoded by TGME49_225810 or TGME49_202300.
- D-Glucose 1-phosphate ⇌ alpha-D-Glucose 6-phosphate in the inside. D-Glucose 1-phosphate <=> alpha-D-Glucose 6-phosphate (EC 5.4.2.2, 5.4.2.5), encoded by GPM2 [TGME49_318580].
- alpha-D-Glucose 6-phosphate ⇌ beta-D-Glucose 6-phosphate in the inside. alpha-D-Glucose 6-phosphate <=> beta-D-Glucose 6-phosphate (EC 5.3.1.9, 5.1.3.15), encoded by GPI [TGME49_283780].
- beta-D-Glucose 6-phosphate ⇌ beta-D-Fructose 6-phosphate in the inside. beta-D-Glucose 6-phosphate <=> beta-D-Fructose 6-phosphate (EC 5.3.1.9), encoded by GPI [TGME49_283780] or TGME49_283790.
- Diphosphate + beta-D-Fructose 6-phosphate ⇌ beta-D-Fructose 1,6-bisphosphate + Orthophosphate in the inside. Diphosphate + beta-D-Fructose 6-phosphate <=> Orthophosphate + beta-D-Fructose 1,6-bisphosphate (EC 2.7.1.90), encoded by TGME49_240890 or TGME49_281400 or PFKII [TGME49_226960].
- beta-D-Fructose 1,6-bisphosphate ⇌ Glycerone phosphate + D-Glyceraldehyde 3-phosphate in the inside. beta-D-Fructose 1,6-bisphosphate <=> Glycerone phosphate + D-Glyceraldehyde 3-phosphate (EC 4.1.2.13), encoded by TGME49_321900 or TGME49_236050 or TGME49_236040.
- D-Glyceraldehyde 3-phosphate ⇌ Glycerone phosphate in the inside. D-Glyceraldehyde 3-phosphate <=> Glycerone phosphate (EC 5.3.1.1), encoded by TPI-II [TGME49_233500] or TPI-I [TGME49_225930].
- sn-Glycerol 3-phosphate + FAD ⇌ Glycerone phosphate + FADH2 in the inside. sn-Glycerol 3-phosphate + FAD <=> Glycerone phosphate + FADH2 (EC 1.1.5.3), encoded by TGME49_263730.
- sn-Glycerol 3-phosphate + NAD+ ⇌ H+ + Glycerone phosphate + NADH in the inside. sn-Glycerol 3-phosphate + NAD+ <=> Glycerone phosphate + NADH + H+ (EC 1.1.1.8, 1.1.1.94), encoded by TGME49_210260 or TGME49_307570 or TGME49_304870.
- Pyruvate + D-Glyceraldehyde 3-phosphate ⇌ 1-Deoxy-D-xylulose 5-phosphate + CO2 in the inside. Pyruvate + D-Glyceraldehyde 3-phosphate <=> 1-Deoxy-D-xylulose 5-phosphate + CO2 (EC 2.2.1.7), encoded by TGME49_208820.
- 2-C-Methyl-D-erythritol 4-phosphate + NADP+ ⇌ H+ + NADPH + 1-Deoxy-D-xylulose 5-phosphate in the inside. 2-C-Methyl-D-erythritol 4-phosphate + NADP+ <=> 1-Deoxy-D-xylulose 5-phosphate + NADPH + H+ (EC 1.1.1.267), encoded by TGME49_214850.
- Sedoheptulose 7-phosphate + D-Glyceraldehyde 3-phosphate ⇌ beta-D-Fructose 6-phosphate + D-Erythrose 4-phosphate in the inside. Sedoheptulose 7-phosphate + D-Glyceraldehyde 3-phosphate <=> D-Erythrose 4-phosphate + beta-D-Fructose 6-phosphate (EC 2.2.1.2), encoded by TGME49_229360.
- beta-D-Fructose 6-phosphate + D-Glyceraldehyde 3-phosphate ⇌ D-Xylulose 5-phosphate + D-Erythrose 4-phosphate in the inside. beta-D-Fructose 6-phosphate + D-Glyceraldehyde 3-phosphate <=> D-Erythrose 4-phosphate + D-Xylulose 5-phosphate (EC 2.2.1.1), encoded by TGME49_318310 or TGME49_318300.
- D-Ribulose 5-phosphate ⇌ D-Xylulose 5-phosphate in the inside. D-Ribulose 5-phosphate <=> D-Xylulose 5-phosphate (EC 5.1.3.1), encoded by TGME49_247670.
- Sedoheptulose 7-phosphate + D-Glyceraldehyde 3-phosphate ⇌ D-Xylulose 5-phosphate + D-Ribose 5-phosphate in the inside. Sedoheptulose 7-phosphate + D-Glyceraldehyde 3-phosphate <=> D-Ribose 5-phosphate + D-Xylulose 5-phosphate (EC 2.2.1.1), encoded by TGME49_318310.
- D-Ribose 5-phosphate ⇌ D-Ribulose 5-phosphate in the inside. D-Ribose 5-phosphate <=> D-Ribulose 5-phosphate (EC 5.3.1.6), encoded by TGME49_239310.
- NADP+ + 6-Phospho-D-gluconate ⇌ H+ + NADPH + D-Ribulose 5-phosphate + CO2 in the inside. 6-Phospho-D-gluconate + NADP+ <=> D-Ribulose 5-phosphate + CO2 + NADPH + H+ (EC 1.1.1.44, 1.1.1.351), encoded by TGME49_307850 or TGME49_242600.
- Aminofructose 6-phosphate + D-Ribose 5-phosphate ⇌ Iminoerythrose 4-phosphate + Sedoheptulose 7-phosphate in the inside. Aminofructose 6-phosphate + D-Ribose 5-phosphate <=> Iminoerythrose 4-phosphate + Sedoheptulose 7-phosphate (EC 2.2.1.1), encoded by TGME49_318300 or TGME49_318310.
- ATP + D-Ribose 5-phosphate ⇌ AMP + 5-Phospho-alpha-D-ribose 1-diphosphate in the inside. ATP + D-Ribose 5-phosphate <=> AMP + 5-Phospho-alpha-D-ribose 1-diphosphate (EC 2.7.6.1), encoded by TGME49_284580 or TGME49_220100.
- Diphosphate + Xanthosine 5'-phosphate ⇌ Xanthine + 5-Phospho-alpha-D-ribose 1-diphosphate in the inside. Xanthosine 5'-phosphate + Diphosphate <=> Xanthine + 5-Phospho-alpha-D-ribose 1-diphosphate (EC 2.4.2.8, 2.4.2.22), encoded by HXGPRT [TGME49_200320] or HXGPRT [TGME49_200320].
- Xanthosine + Orthophosphate ⇌ Xanthine + alpha-D-Ribose 1-phosphate in the inside. Xanthosine + Orthophosphate <=> Xanthine + alpha-D-Ribose 1-phosphate (EC 2.4.2.1), encoded by PNP [TGME49_307030] or TGME49_307040.
- H2O + beta-D-Fructose 1,6-bisphosphate ⇌ beta-D-Fructose 6-phosphate + Orthophosphate in the inside. beta-D-Fructose 1,6-bisphosphate + H2O <=> beta-D-Fructose 6-phosphate + Orthophosphate (EC 3.1.3.11), encoded by TGME49_247510 or TGME49_205380.
- alpha-D-Glucose 6-phosphate ⇌ beta-D-Fructose 6-phosphate in the inside. alpha-D-Glucose 6-phosphate <=> beta-D-Fructose 6-phosphate (EC 5.3.1.9), encoded by GPI [TGME49_283780].
- beta-D-Glucose 6-phosphate + NADP+ ⇌ D-Glucono-1,5-lactone 6-phosphate + H+ + NADPH in the inside. beta-D-Glucose 6-phosphate + NADP+ <=> D-Glucono-1,5-lactone 6-phosphate + NADPH + H+ (EC 1.1.1.49, 1.1.1.363), encoded by TGME49_294200.
- ATP + beta-D-Glucose ⇌ beta-D-Glucose 6-phosphate + ADP in the inside. ATP + beta-D-Glucose <=> ADP + beta-D-Glucose 6-phosphate (EC 2.7.1.2, 2.7.1.1), encoded by TGME49_265450.
- alpha-D-Glucose + ATP ⇌ ADP + alpha-D-Glucose 6-phosphate in the inside. ATP + alpha-D-Glucose <=> ADP + alpha-D-Glucose 6-phosphate (EC 2.7.1.2, 2.7.1.1), encoded by TGME49_265450.
- alpha-D-Glucose 6-phosphate + UDP-glucose ⇌ alpha,alpha'-Trehalose 6-phosphate + UDP in the inside. UDP-glucose + alpha-D-Glucose 6-phosphate <=> UDP + alpha,alpha'-Trehalose 6-phosphate (EC 2.4.1.15), encoded by TGME49_297720.
- D-Glucose 1-phosphate ⇌ D-Glucose 6-phosphate in the inside. D-Glucose 1-phosphate <=> D-Glucose 6-phosphate (EC 5.4.2.2, 5.4.2.5), encoded by GPM2 [TGME49_318580].